De Novo Triacylglycerol Biosynthesis TG(14:0/20:3(8Z,11Z,14Z)/18:2(9Z,12Z)) (PW141613)

Organism: Mus musculus
Category: Metabolic
Propagated by homology from PW033378

Summary:
A triglyceride (TG, triacylglycerol, TAG, or triacylglyceride) is an ester derived from glycerol and three fatty acids. Triglycerides are the main constituents of body fat in humans and other animals, as well as vegetable fat. They are also present in the blood to enable the bidirectional transference of adipose fat and blood glucose from the liver, and are a major component of human skin oils. (Wikipedia) De novo biosynthesis of triglycerides is also known as the phosphatidic acid pathway, and it is mainly associated with the liver and adipose tissue. All membrane-localized enzymes are coloured dark green in the image. First, dihydroxyacetone phosphate (or glycerone phosphate) from glycolysis is used by the cytosolic enzyme glycerol-3-phosphate dehydrogenase [NAD(+)] to synthesize sn-glycerol 3-phosphate. Second, the mitochondrial outer membrane enzyme glycerol-3-phosphate acyltransferase esterifies an acyl-group to the sn-1 position of sn-glycerol 3-phosphate to form 1-acyl-sn-glycerol 3-phosphate (lysophosphatidic acid or LPA). The next three steps are localized to the endoplasmic reticulum membrane. The enzyme 1-acyl-sn-glycerol-3-phosphate acyltransferase converts LPA into phosphatidic acid (1,2-diacyl-sn-glycerol 3-phosphate) by esterifying an acyl-group to the sn-2 position of the glycerol backbone. Next, magnesium-dependent phosphatidate phosphatase catalyzes the conversion of phosphatidic acid into diacylglycerol. Last, the enzyme diacylglycerol O-acyltransferase synthesizes triacylglycerol from diacylglycerol and a fatty acyl-CoA.

Proteins:
Glycerol-3-phosphate dehydrogenase [NAD(+)], cytoplasmic (Gpd1, P13707); Glycerol-3-phosphate dehydrogenase [NAD(+)], cytoplasmic (Gpd1, Q5DTS5); Glycerol-3-phosphate acyltransferase; 1-acyl-sn-glycerol-3-phosphate acyltransferase

Genes in the diagram:
Gpam, Agpat1, Lpin1, Dgat1

Metabolites:
Coenzyme A; DG(14:0/20:3(8Z,11Z,14Z)/0:0); Dihomo-γ-Linolenoyl-CoA; Dihydroxyacetone phosphate; Glycerol 3-phosphate; Hydrogen Ion; Linoleoyl-CoA; LysoPA(14:0/0:0); NAD; NADH; PA(14:0/20:3(8Z,11Z,14Z)); Phosphate; Tetradecanoyl-CoA ; TG(14:0/20:3(8Z,11Z,14Z)/18:2(9Z,12Z)); Water

Reactions among these elements:
1. Dihydroxyacetone phosphate + NADH => Glycerol 3-phosphate + NAD; catalyst: Glycerol-3-phosphate dehydrogenase [NAD(+)], cytoplasmic (Gpd1)
2. Tetradecanoyl-CoA  + Glycerol 3-phosphate => Coenzyme A + LysoPA(14:0/0:0); catalyst: Glycerol-3-phosphate acyltransferase (Gpam), glycerol-3-phosphate acyltransferase
3. LysoPA(14:0/0:0) + Dihomo-γ-Linolenoyl-CoA => Coenzyme A + PA(14:0/20:3(8Z,11Z,14Z)); catalyst: 1-Acyl-sn-glycerol-3-phosphate acyltransferase (Agpat2)
4. PA(14:0/20:3(8Z,11Z,14Z)) + Water => DG(14:0/20:3(8Z,11Z,14Z)/0:0) + Phosphate; catalyst: Phosphatidate phosphatase (Lpin1)
5. DG(14:0/20:3(8Z,11Z,14Z)/0:0) + Linoleoyl-CoA => TG(14:0/20:3(8Z,11Z,14Z)/18:2(9Z,12Z)) + Coenzyme A; catalyst: Diacylglycerol O-acyltransferase